One subsystem of Path2Models BMID000000142532, a genome-scale metabolic model of Desulfobacula toluolica (strain DSM 7467 / Tol2): 1 reaction and 1 gene.
The model assigns no subsystems; reactions are grouped by the KEGG pathway of their KEGG reaction, so a group may be only a fragment of its pathway. Arrows are two-way because the pipeline did not curate directions.

1. delta2-isopentenyl-diphosphate:tRNA isopentenyltransferase, EC 2.5.1.75, 2.5.1.8
   Dimethylallyl diphosphate + polynucleotide ⇌ diphosphate(3-) + tRNA containing 6-isopentenyladenosine  (intracellular)
   Genes: TOL2_C24170

Subsystem: Zeatin biosynthesis